Nicotinate and nicotinamide metabolism in an organism or community that the file does not name
Subsystem of bin47.mdl (vicru93/Community-scale-metabolic-modelling-in-AD), a genome-scale metabolic model of an organism or community that the file does not name. It holds 11 reactions and 9 genes.
The model file names no subsystems; reactions are grouped by the subsystem or pathway that their identifiers have in BiGG, VMH, KEGG or MetaCyc, so a group may be only a fragment of its pathway.

1. N-Ribosylnicotinamide:orthophosphate ribosyltransferase (rxn01646_c0), EC 2.4.2.1
   Phosphate + N-Ribosylnicotinamide ⇌ H+ + Nicotinamide + Ribose 1-phosphate  (cytosol)
   Genes: bin47.fa_assembly.RAST.CDS.572_mRNA and bin47.fa_assembly.RAST.CDS.572
   KEGG R02294; MetaNetX MNXR103048

2. Nicotinamide amidohydrolase (rxn00938_c0), EC 3.5.1.4, 3.5.1.19
   H2O + Nicotinamide → NH3 + Niacin  (cytosol)
   Genes: bin47.fa_assembly.RAST.CDS.390 and bin47.fa_assembly.RAST.CDS.390_mRNA
   Rhea 14548, 14546; KEGG R01268; MetaNetX MNXR101977

3. nicotinic acid mononucleotide pyrophosphorylase (rxn08981_c0), EC 6.3.4.21, 2.4.2.11
   H2O + ATP + PRPP + Niacin → ADP + Phosphate + PPi + H+ + Nicotinate ribonucleotide  (cytosol)
   Genes: bin47.fa_assembly.RAST.CDS.389_mRNA and bin47.fa_assembly.RAST.CDS.389
   Rhea 36164, 13395; KEGG R01724

4. ATP:nicotinamide-nucleotide adenylyltransferase (rxn02155_c0), EC 2.7.7.18, 2.7.7.1
   ATP + Nicotinate ribonucleotide ⇌ PPi + Deamido-NAD  (cytosol)
   Genes: bin47.fa_assembly.RAST.CDS.385_mRNA and bin47.fa_assembly.RAST.CDS.385
   Rhea 22863, 22861; KEGG R03005; MetaNetX MNXR101978

5. Deamido-NAD+:L-glutamine amido-ligase (AMP-forming) (rxn00190_c0), EC 6.3.5.1
   H2O + ATP + L-Glutamine + Deamido-NAD → NAD + PPi + AMP + L-Glutamate + 2 H+  (cytosol)
   Genes: bin47.fa_assembly.RAST.CDS.387
   Rhea 24385, 24387; KEGG R00257; MetaNetX MNXR97678

6. deamido-NAD+:ammonia ligase (AMP-forming) (rxn00138_c0), EC 6.3.5.1, 6.3.1.5
   ATP + NH3 + Deamido-NAD → NAD + PPi + AMP + 2 H+  (cytosol)
   Genes: bin47.fa_assembly.RAST.CDS.387
   Rhea 21191, 21189; KEGG R00189; MetaNetX MNXR101897

7. Nicotinate D-ribonucleotide:diphosphate phosphoribosyltransferase (rxn01265_c0), EC 2.4.2.11
   PPi + Nicotinate ribonucleotide ⇌ PRPP + Niacin  (cytosol)
   Genes: bin47.fa_assembly.RAST.CDS.389_mRNA and bin47.fa_assembly.RAST.CDS.389
   Rhea 13396, 36166; KEGG R01724; MetaNetX MNXR101910, MNXR101909

8. Nicotinate D-ribonucleoside:orthophosphate ribosyltransferase (rxn01647_c0), EC 2.4.2.1
   Phosphate + Nicotinate D-ribonucleoside ⇌ H+ + Niacin + Ribose 1-phosphate  (cytosol)
   Genes: bin47.fa_assembly.RAST.CDS.572_mRNA and bin47.fa_assembly.RAST.CDS.572
   KEGG R02295; MetaNetX MNXR102011

9. ATP:nicotinamide-nucleotide adenylyltransferase (rxn00105_c0), EC 2.7.7.18, 2.7.7.1
   ATP + Nicotinamide ribonucleotide → NAD + PPi  (cytosol)
   Genes: bin47.fa_assembly.RAST.CDS.385_mRNA and bin47.fa_assembly.RAST.CDS.385
   Rhea 21361, 21363; KEGG R00137; MetaNetX MNXR95841

10. NADP+ 2'-phosphohydrolase (rxn00088_c0), EC 3.1.3.-, 3.1.3.2
   H2O + NADP → NAD + Phosphate  (cytosol)
   Rhea 28051, 28053; KEGG R00118; MetaNetX MNXR101798

11. L-aspartate:NADP+ oxidoreductase (deaminating) (rxn05117_c0), EC 1.4.1.21
   NADP + L-Aspartate → NADPH + 2 H+ + Iminoaspartate  (cytosol)
   Rhea 42447; KEGG R07407; MetaNetX MNXR96090

Genes: bin47.fa_assembly.RAST.CDS.387, bin47.fa_assembly.RAST.CDS.390, bin47.fa_assembly.RAST.CDS.390_mRNA, bin47.fa_assembly.RAST.CDS.385_mRNA, bin47.fa_assembly.RAST.CDS.385, bin47.fa_assembly.RAST.CDS.572_mRNA, bin47.fa_assembly.RAST.CDS.572, bin47.fa_assembly.RAST.CDS.389_mRNA, bin47.fa_assembly.RAST.CDS.389